KBase model GCF_000183725.1: Cofactor and Prosthetic Group Biosynthesis
Organism: Sulfuricurvum kujiense DSM 16994
6 reactions and 7 genes.
The model file names no subsystems; reactions are grouped by the subsystem or pathway that their identifiers have in BiGG, VMH, KEGG or MetaCyc, so a group may be only a fragment of its pathway.

1. Biotin synthase (rxn08180_c0), EC 2.8.1.6
   S-Adenosyl-L-methionine + S + Dethiobiotin -> L-Methionine + H+ + BIOT + 5'-Deoxyadenosine  (cytosol)
   Genes: SULKU_RS00930

2. 2C-methyl-D-erythritol 2,4 cyclodiphosphate dehydratase (rxn05293_c0)
   NADH + H+ + 2-C-methyl-D-erythritol2-4-cyclodiphosphate -> H2O + NAD + 1-Hydroxy-2-methyl-2-butenyl 4-diphosphate  (cytosol)
   Genes: SULKU_RS10990

3. thiazole phosphate synthesis (rxn09310_c0)
   ATP + L-Tyrosine + L-Cysteine + 1-deoxy-D-xylulose5-phosphate -> H2O + CO2 + PPi + AMP + L-Alanine + 2 H+ + 4-Methyl-5--2-phosphoethyl-thiazole + 4-Hydroxy-benzylalcohol  (cytosol)
   Genes: SULKU_RS12730 and SULKU_RS04050 and SULKU_RS00705 and SULKU_RS05350 and SULKU_RS07655

4. 4-amino-2-methyl-5-phosphomethylpyrimidine synthetase (rxn08131_c0)
   H2O + NAD + AIR -> NADH + 2 Formate + 4 H+ + 4-Amino-5-phosphomethyl-2-methylpyrimidine  (cytosol)

5. S-adenosylmethione:2-demethylmenaquinone methyltransferase (rxn10094_c0)
   S-Adenosyl-L-methionine + 2-Demethylmenaquinone 8 -> S-Adenosyl-homocysteine + H+ + Menaquinone 8  (cytosol)

6. protoporphyrinogen oxidase (anaerobic) (rxn09180_c0), EC 1.3.3.4
   3 Fumarate + ProtoporphyrinogenIX -> 3 Succinate + Protoporphyrin  (cytosol)

Genes: SULKU_RS00930, SULKU_RS10990, SULKU_RS12730, SULKU_RS04050, SULKU_RS00705, SULKU_RS05350, SULKU_RS07655